Pathway: Glycerolipid metabolism - Arthrobacter sp. U41
KEGG pathway aru00561
Organism: Arthrobacter sp. U41 (Prokaryotes > Bacteria > Actinomycetota > Arthrobacter)
Projected from a reference pathway through KEGG orthologs, so not all of it need apply to this organism.
Class: Metabolism > Lipid metabolism

## Reactions
- 1-Acyl-sn-glycerol 3-phosphate => Phosphatidate. Phosphatidate + CoA <=> 1-Acyl-sn-glycerol 3-phosphate + Acyl-CoA (R02241, EC 2.3.1.51). Catalysed by 1-acyl-sn-glycerol-3-phosphate acyltransferase: ASPU41_12995, ASPU41_13075, ASPU41_15450.
- sn-Glycerol 3-phosphate => Glycerol. sn-Glycerol 3-phosphate + H2O <=> Glycerol + Orthophosphate (R00841, EC 3.1.3.21). Catalysed by glycerol-1-phosphatase: ASPU41_06170, ASPU41_12875.
- Glycerol => sn-Glycerol 3-phosphate. ATP + Glycerol <=> ADP + sn-Glycerol 3-phosphate (R00847, EC 2.7.1.30). Catalysed by glycerol kinase: ASPU41_16830.
- 1,2-Diacyl-sn-glycerol => Phosphatidate. ATP + 1,2-Diacyl-sn-glycerol <=> ADP + Phosphatidate (R02240, EC 2.7.1.107). Catalysed by diacylglycerol kinase (ATP): ASPU41_06790, ASPU41_10305, ASPU41_19610.
- Digalactosyl-diacylglycerol => 1,2-Diacyl-3-beta-D-galactosyl-sn-glycerol. Digalactosyl-diacylglycerol + H2O <=> 1,2-Diacyl-3-beta-D-galactosyl-sn-glycerol + D-Galactose (R04470, EC 3.2.1.22). Catalysed by alpha-galactosidase: ASPU41_03170.
- Glycerone => Glycerone phosphate. Phosphoenolpyruvate + Glycerone <=> Pyruvate + Glycerone phosphate (R01012, EC 2.7.1.121). Catalysed by phosphoenolpyruvate---glycerone phosphotransferase subunit DhaK: ASPU41_03225, ASPU41_06955; phosphoenolpyruvate---glycerone phosphotransferase subunit DhaL: ASPU41_03220, ASPU41_06960; phosphoenolpyruvate---glycerone phosphotransferase subunit DhaM: ASPU41_06965.
- D-Glyceraldehyde <=> D-Glycerate. D-Glyceraldehyde + NAD+ + H2O <=> D-Glycerate + NADH + H+ (R01752, EC 1.2.1.3). Catalysed by aldehyde dehydrogenase (NAD+): ASPU41_06410, ASPU41_17545.
- D-Glycerate => 2-Phospho-D-glycerate. D-Glycerate + ATP <=> 2-Phospho-D-glycerate + ADP (R08572, EC 2.7.1.165). Catalysed by glycerate 2-kinase: ASPU41_06705.
- Glycerol <=> D-Glyceraldehyde. Glycerol + NADP+ <=> D-Glyceraldehyde + NADPH + H+ (R01041, EC 1.1.1.2). Catalysed by alcohol dehydrogenase (NADP+): ASPU41_06205, ASPU41_19135.
